Glutathione metabolism - Acinetobacter sp. LF10
KEGG pathway aclf00480
Organism: Acinetobacter sp. LF10 (Prokaryotes > Bacteria > other Gammaproteobacteria > Acinetobacter)
The steps and any description are KEGG's general ones. This genome's genes are matched to them by orthology.
Only part of this genome's gene assignments is listed here.
Class: Metabolism > Metabolism of other amino acids

## Glutathione biosynthesis, glutamate => glutathione (module M00118, complete in this genome)
1) L-Glutamate => gamma-L-Glutamyl-L-cysteine. ATP + L-Glutamate + L-Cysteine <=> ADP + Orthophosphate + gamma-L-Glutamyl-L-cysteine (R00894, EC 6.3.2.2). Catalysed by glutamate---cysteine ligase: gshA (ACN19N_00485).
2) gamma-L-Glutamyl-L-cysteine => Glutathione. ATP + gamma-L-Glutamyl-L-cysteine + Glycine <=> ADP + Orthophosphate + Glutathione (R00497, EC 6.3.2.3). Catalysed by glutathione synthase: gshB (ACN19N_00655).

## Further reactions
* Glutathione => Glutathione disulfide. Hydrogen peroxide + 2 Glutathione <=> Glutathione disulfide + 2 H2O (R00274, EC 1.11.1.9). Catalysed by glutathione peroxidase: ACN19N_14850.
* Cys-Gly => Glycine + L-Cysteine. Cys-Gly + H2O <=> L-Cysteine + Glycine (R00899, EC 3.4.11.2). Catalysed by aminopeptidase N: pepN (ACN19N_09695).
* R-S-Cysteinylglycine => S-Substituted L-cysteine + Glycine. R-S-Cysteinylglycine + H2O <=> S-Substituted L-cysteine + Glycine (R04951, EC 3.4.11.2). Catalysed by aminopeptidase N: pepN.

## Modules complete in this genome
* Glutathione biosynthesis, glutamate => glutathione (M00118)
